Stanieria-Cyanosphaera (paromita98/RECONSTRUCTION-OF-GENOME-SCALE-METABOLIC-MODEL): methyl tert-butyl ether degradation
Organism: Stanieria cyanosphaera
21 reactions and 1 gene.

1. Acetyl-CoA:acetyl-CoA C-acetyltransferase, EC 2.3.1.9
   2 Acetyl-CoA ⇌ CoA + Acetoacetyl-CoA  (cytosol)
   Genes: NC_019748_1_4786513_4787691

2. (S)-3-Hydroxybutanoyl-CoA:NAD+ oxidoreductase, EC 1.1.1.35
   NAD + (S)-3-Hydroxybutyryl-CoA ⇌ H+ + NADH + Acetoacetyl-CoA  (cytosol)

3. butanoyl-CoA:acetyl-CoA C-butanoyltransferase, EC 2.3.1.9, 2.3.1.16
   Acetyl-CoA + Butyryl-CoA ⇌ CoA + 3-Oxohexanoyl-CoA  (cytosol)

4. (S)-Hydroxyhexanoyl-CoA:NAD+ oxidoreductase, EC 1.1.1.35
   NAD + (S)-Hydroxyhexanoyl-CoA ⇌ H+ + NADH + 3-Oxohexanoyl-CoA  (cytosol)

5. (S)-3-Hydroxyhexadecanoyl-CoA:NAD+ oxidoreductase, EC 1.1.1.35
   NAD + (S)-3-Hydroxyhexadecanoyl-CoA ⇌ H+ + NADH + 3-Oxopalmitoyl-CoA  (cytosol)

6. (S)-3-Hydroxydodecanoyl-CoA:NAD+ oxidoreductase, EC 1.1.1.35
   NAD + (S)-3-Hydroxydodecanoyl-CoA ⇌ H+ + NADH + 3-Oxododecanoyl-CoA  (cytosol)

7. (S)-Hydroxydecanoyl-CoA:NAD+ oxidoreductase, EC 1.1.1.35
   NAD + (S)-Hydroxydecanoyl-CoA ⇌ H+ + NADH + 3-Oxodecanoyl-CoA  (cytosol)

8. (S)-Hydroxyoctanoyl-CoA:NAD+ oxidoreductase, EC 1.1.1.35
   NAD + (S)-Hydroxyoctanoyl-CoA ⇌ H+ + NADH + 3-Oxooctanoyl-CoA  (cytosol)

9. 3alpha,7alpha,24-trihydroxy-5beta-cholestanoyl-CoA:NAD+ oxidoreductase, EC 1.1.1.35
   NAD + 3alpha,7alpha,24-Trihydroxy-5beta-cholestanoyl-CoA ⇌ H+ + NADH + 3alpha,7alpha-Dihydroxy-5beta-24-oxocholestanoyl-CoA  (cytosol)

10. 3alpha,7alpha,12alpha,24-tetrahydroxy-5beta-cholestanoyl-CoA:NAD+ oxidoreductase, EC 1.1.1.35
   NAD + 3alpha,7alpha,12alpha,24-Tetrahydroxy-5beta-cholestanoyl-CoA ⇌ H+ + NADH + 3alpha,7alpha,12alpha-Trihydroxy-5beta-24-oxocholestanoyl-CoA  (cytosol)

11. 3alpha,7alpha,12alpha,24-tetrahydroxy-5beta-cholestanoyl-CoA:NAD+ oxidoreductase, EC 1.1.1.35
   NAD + (24R,25R)-3alpha,7alpha,12alpha,24-Tetrahydroxy-5beta-cholestan-26- oyl-CoA ⇌ H+ + NADH + 3alpha,7alpha,12alpha-Trihydroxy-5beta-24-oxocholestanoyl-CoA  (cytosol)

12. (3S)-3-Hydroxyacyl-CoA:NAD+ oxidoreductase, EC 1.1.1.35
   NAD + (Hydroxymethylphenyl)succinyl-CoA ⇌ H+ + NADH + Benzoylsuccinyl-CoA  (cytosol)

13. (S)-3-hydroxyacyl-CoA:NAD+ oxidoreductase, EC 1.1.1.35
   H+ + NADH + 3-Oxoadipyl-CoA → NAD + (3S)-3-Hydroxyadipyl-CoA  (cytosol)

14. (3S)-3-Hydroxyacyl-CoA:NAD+ oxidoreductase, EC 1.1.1.35
   NAD + (S)-3-Hydroxyacyl-CoA ⇌ H+ + NADH + 3-Oxoacyl-CoA  (cytosol)

15. (S)-3-Hydroxytetradecanoyl-CoA:NAD+ oxidoreductase, EC 1.1.1.35
   H+ + NADH + 3-Oxotetradecanoyl-CoA → NAD + (S)-3-Hydroxytetradecanoyl-CoA  (cytosol)

16. rxn07680, EC 1.1.1.35
   NAD + 3-Hydroxy-OPC8-CoA ⇌ H+ + NADH + 3-Oxo-OPC8-CoA  (cytosol)

17. rxn07684, EC 1.1.1.35
   NAD + 3-Hydroxy-OPC6-CoA ⇌ H+ + NADH + 3-Oxo-OPC6-CoA  (cytosol)

18. rxn07688, EC 1.1.1.35
   NAD + 3-Hydroxy-OPC4-CoA ⇌ H+ + NADH + 3-Oxo-OPC4-CoA  (cytosol)

19. 3-hydroxy-5-methylhex-4-enoyl-CoA:NAD+ oxidoreductase, EC 1.1.1.35
   NAD + 3-Hydroxy-5-methylhex-4-enoyl-CoA ⇌ H+ + NADH + 5-Methyl-3-oxo-4-hexenoyl-CoA  (cytosol)

20. 3-hydroxyacyl-CoA dehydrogenase (3-oxooctadecanoyl-CoA), EC 1.1.1.35
   NAD + (S)-3-Hydroxyoctadecanoyl-CoA → H+ + NADH + 3-Oxostearoyl-CoA  (cytosol)

21. 3-Hydroxy-2-methylpropanoate:NAD+ oxidoreductase, EC 1.1.1.31
   NAD + (2R)-3-hydroxy-2-methylpropanoate ⇌ H+ + NADH + (2S)-2-methyl-3-oxopropanoate  (cytosol)